AGORA2 Bifidobacterium breve MCC 0476, a genome-scale metabolic model of Bifidobacterium breve MCC 0476: subsystems with one or two reactions

1. 4-Nitrophenyl phosphate phosphohydrolase, EC 3.1.3.1, 3.1.3.2, 3.1.3.41
   4-nitrophenyl phosphate(2-) + H2O -> H+ + phosphate + 4-Hydroxynitrobenzene, p-Nitrophenol  (cytosol)
   Genes: BBM0476_RS03690
Subsystem: Aminobenzoate degradation

1. L-arabinitol:NADP oxidoreductase, EC 1.1.1.21
   L-arabinitol + NADP+ <-> L-arabinose + H+ + NADPH  (cytosol)
   Genes: BBM0476_RS06280 or BBM0476_RS00375 or BBM0476_RS01320
2. xylose isomerase, EC 5.3.1.5
   aldehydo-D-xylose <-> D-xylulose  (cytosol)
Subsystem: Pentose and glucuronate interconversions

1. acetolactate decarboxylase, EC 4.1.1.5
   (S)-2-Acetolactate + H+ -> (R)-Acetoin + CO2  (cytosol)
   Genes: BBM0476_RS01940
Subsystem: Butanoate metabolism

1. Acetyl Coenzyme A Acp Transacylase, EC 2.3.1.38
   acyl carrier protein + Acetyl-CoA <-> Acetyl-ACP + CoA  (cytosol)
2. Malonyl Coenzyme A-Acp Transacylase, EC 2.3.1.85
   acyl carrier protein + Malonyl-CoA <-> CoA + Malonyl-[acyl-carrier protein]  (cytosol)
Subsystem: Fatty acid oxidation

1. biotin-carboxyl-carrier-protein:carbon-dioxide ligase (ADP-forming)
   Holocarboxylase (biotin covalent bound to Lys residue of apoC) + ATP + Bicarbonate -> ADP + Carboxybiotin-carboxyl-carrier protein + H+ + phosphate  (cytosol)
   Genes: unknown gene and BBM0476_RS02365 and BBM0476_RS02365 and unknown gene
Subsystem: Biotin metabolism

1. Glucose-1-Phosphate Thymidylyltransferase, EC 2.7.7.24
   dTTP + D-Glucose 1-phosphate + H+ -> dTDP-glucose(2-) + Diphosphate  (cytosol)
   Genes: BBM0476_RS00345 or BBM0476_RS02765
Subsystem: Nucleotide sugar metabolism

1. Glucosyltransferase IV, reversible, EC 2.4.1.-
   phosphate + Sucrose <-> D-Fructose + D-Glucose 1-phosphate  (cytosol)
   Genes: BBM0476_RS06895 or BBM0476_RS03505
2. dTDP-4-dehydrorhamnose reductase, reversible, EC 1.1.1.133
   dTDP-4-dehydro-6-deoxy-L-mannose(2-) + H+ + NADPH <-> dTDP-L-rhamnose + NADP+  (cytosol)
   Genes: BBM0476_RS02770
Subsystem: Lipopolysaccharide biosynthesis

1. glutamyl-tRNA reductase, EC 1.2.1.70
   L-Glutamyl-tRNA(Glu) + H+ + NADPH -> L-Glutamate 1-semialdehyde + NADP+ + tRNA (Glu)  (cytosol)
2. Glutamyl-tRNA synthetase, EC 6.1.1.17
   ATP + L-glutamate + tRNA (Glu) -> AMP + L-Glutamyl-tRNA(Glu) + Diphosphate  (cytosol)
   Genes: BBM0476_RS04020 or BBM0476_RS09685
Subsystem: tRNA Charging

1. GTP Cyclohydrolase I, EC 3.5.4.16
   GTP + H2O -> 7,8-dihydroneopterin 3-triphosphate(4-) + Formate + H+  (cytosol)
   Genes: BBM0476_RS01380
Subsystem: Tetrahydrobiopterin metabolism

1. Carboxylic Acid Dissociation, EC 4.2.1.1
   CO2 + H2O <-> H+ + Bicarbonate  (cytosol)
   Genes: BBM0476_RS03160
Subsystem: Miscellaneous

1. Inorganic Diphosphatase, EC 3.6.1.1
   H2O + Diphosphate -> H+ + 2 phosphate  (cytosol)
   Genes: BBM0476_RS06670
Subsystem: Oxidative phosphorylation

1. RE1944, EC 2.3.1.65
   ATP + Lipoate <-> lipoyl-AMP(1-) + Diphosphate  (cytosol)
   Genes: BBM0476_RS00250
Subsystem: Lipoate metabolism

1. hydrogen peroxide reductase (thioredoxin), EC 1.11.1.7
   Hydrogen peroxide + Reduced thioredoxin -> 2 H2O + Oxidized thioredoxin  (cytosol)
   Genes: BBM0476_RS00290
Subsystem: ROS detoxification

1. Peptide-methionine thioredoxin-disulfide S-oxidoreductase
   H2O + Peptide-L-methionine + Oxidized thioredoxin <-> Peptide-L-methionine (R)-S-oxide + Reduced thioredoxin  (cytosol)
   Genes: BBM0476_RS03390
Subsystem: Others

1. Thioredoxin reductase (EC 1.8.1.9)
   H+ + NADPH + Oxidized thioredoxin <-> NADP+ + Reduced thioredoxin  (cytosol)
   Genes: BBM0476_RS07985
Subsystem: Sulfur metabolism